Biosynthesis of secondary metabolites - Thermospira aquatica (part 1 of 2)
KEGG pathway taqu01110
Organism: Thermospira aquatica (Prokaryotes > Bacteria > Spirochaetota > Thermospira)
The steps and any description are KEGG's general ones. This genome's genes are matched to them by orthology.
Only part of this genome's gene assignments is listed here.
Class: Pathway map

Valine/isoleucine biosynthesis, pyruvate => valine / 2-oxobutanoate => isoleucine (module M00019, complete in this genome):
1) Pyruvate <=> (S)-2-Acetolactate. (S)-2-Acetolactate + CO2 <=> 2 Pyruvate (R00226, EC 2.2.1.6). Catalysed by acetolactate synthase I/II/III large subunit: ilvB (KDW03_01415); acetolactate synthase I/III small subunit: ilvN (KDW03_01420).
2) (S)-2-Acetolactate <=> 3-Hydroxy-3-methyl-2-oxobutanoic acid (R05071, EC 1.1.1.86). Catalysed by ketol-acid reductoisomerase: ilvC (KDW03_01425).
3) 3-Hydroxy-3-methyl-2-oxobutanoic acid <=> (R)-2,3-Dihydroxy-3-methylbutanoate. (R)-2,3-Dihydroxy-3-methylbutanoate + NADP+ <=> 3-Hydroxy-3-methyl-2-oxobutanoic acid + NADPH + H+ (R04440, EC 1.1.1.86). Catalysed by ketol-acid reductoisomerase: ilvC.
Alternative to steps 2-3: (S)-2-Acetolactate => (R)-2,3-Dihydroxy-3-methylbutanoate. (R)-2,3-Dihydroxy-3-methylbutanoate + NADP+ <=> (S)-2-Acetolactate + NADPH + H+ (R04439, EC 1.1.1.86). Catalysed by ketol-acid reductoisomerase: ilvC.
4) (R)-2,3-Dihydroxy-3-methylbutanoate <=> 3-Methyl-2-oxobutanoic acid. (R)-2,3-Dihydroxy-3-methylbutanoate <=> 3-Methyl-2-oxobutanoic acid + H2O (R04441, EC 4.2.1.9). Catalysed by dihydroxy-acid dehydratase: ilvD (KDW03_00015).
5) 3-Methyl-2-oxobutanoic acid <=> L-Valine. L-Valine + 2-Oxoglutarate <=> 3-Methyl-2-oxobutanoic acid + L-Glutamate (R01214, EC 2.6.1.42). Catalysed by branched-chain amino acid aminotransferase: ilvE (KDW03_12180).
6) New starting compound: 2-Oxobutanoate <=> (S)-2-Aceto-2-hydroxybutanoate. Pyruvate + 2-Oxobutanoate <=> (S)-2-Aceto-2-hydroxybutanoate + CO2 (R08648, EC 2.2.1.6). Catalysed by acetolactate synthase I/II/III large subunit: ilvB; acetolactate synthase I/III small subunit: ilvN.
7) (S)-2-Aceto-2-hydroxybutanoate <=> (R)-3-Hydroxy-3-methyl-2-oxopentanoate (R05069, EC 1.1.1.86). Catalysed by ketol-acid reductoisomerase: ilvC.
8) (R)-3-Hydroxy-3-methyl-2-oxopentanoate <=> (R)-2,3-Dihydroxy-3-methylpentanoate. (R)-2,3-Dihydroxy-3-methylpentanoate + NADP+ <=> (R)-3-Hydroxy-3-methyl-2-oxopentanoate + NADPH + H+ (R05068, EC 1.1.1.86). Catalysed by ketol-acid reductoisomerase: ilvC.
9) (R)-2,3-Dihydroxy-3-methylpentanoate <=> (S)-3-Methyl-2-oxopentanoic acid. (R)-2,3-Dihydroxy-3-methylpentanoate <=> (S)-3-Methyl-2-oxopentanoic acid + H2O (R05070, EC 4.2.1.9). Catalysed by dihydroxy-acid dehydratase: ilvD.
10) (S)-3-Methyl-2-oxopentanoic acid <=> L-Isoleucine. L-Isoleucine + 2-Oxoglutarate <=> (S)-3-Methyl-2-oxopentanoic acid + L-Glutamate (R02199, EC 2.6.1.42). Catalysed by branched-chain amino acid aminotransferase: ilvE.

Lysine biosynthesis, DAP aminotransferase pathway, aspartate => lysine (module M00527, complete in this genome):
1) L-Aspartate <=> 4-Phospho-L-aspartate. ATP + L-Aspartate <=> ADP + 4-Phospho-L-aspartate (R00480, EC 2.7.2.4). Catalysed by aspartate kinase: KDW03_01110.
2) 4-Phospho-L-aspartate <=> L-Aspartate 4-semialdehyde. L-Aspartate 4-semialdehyde + Orthophosphate + NADP+ <=> 4-Phospho-L-aspartate + NADPH + H+ (R02291, EC 1.2.1.11). Catalysed by aspartate-semialdehyde dehydrogenase: asd (KDW03_04870).
3) L-Aspartate 4-semialdehyde <=> (2S,4S)-4-Hydroxy-2,3,4,5-tetrahydrodipicolinate. L-Aspartate 4-semialdehyde + Pyruvate <=> (2S,4S)-4-Hydroxy-2,3,4,5-tetrahydrodipicolinate + H2O (R10147, EC 4.3.3.7). Catalysed by 4-hydroxy-tetrahydrodipicolinate synthase: KDW03_12060.
4) (2S,4S)-4-Hydroxy-2,3,4,5-tetrahydrodipicolinate <=> 2,3,4,5-Tetrahydrodipicolinate. 2,3,4,5-Tetrahydrodipicolinate + NAD+ + H2O <=> (2S,4S)-4-Hydroxy-2,3,4,5-tetrahydrodipicolinate + NADH + H+ (R04198, EC 1.17.1.8). Catalysed by 4-hydroxy-tetrahydrodipicolinate reductase: KDW03_06775. Alternatively: 2,3,4,5-Tetrahydrodipicolinate + NADP+ + H2O <=> (2S,4S)-4-Hydroxy-2,3,4,5-tetrahydrodipicolinate + NADPH + H+ (R04199, EC 1.17.1.8). Catalysed by 4-hydroxy-tetrahydrodipicolinate reductase: KDW03_06775.
5) 2,3,4,5-Tetrahydrodipicolinate <=> LL-2,6-Diaminoheptanedioate. LL-2,6-Diaminoheptanedioate + 2-Oxoglutarate <=> 2,3,4,5-Tetrahydrodipicolinate + L-Glutamate + H2O (R07613, EC 2.6.1.83). Catalysed by LL-diaminopimelate aminotransferase: KDW03_03840.
6) LL-2,6-Diaminoheptanedioate <=> meso-2,6-Diaminoheptanedioate (R02735, EC 5.1.1.7). Catalysed by diaminopimelate epimerase: KDW03_04585.
7) meso-2,6-Diaminoheptanedioate <=> L-Lysine. meso-2,6-Diaminoheptanedioate <=> L-Lysine + CO2 (R00451, EC 4.1.1.20). Catalysed by diaminopimelate decarboxylase: lysA (KDW03_10665).

Leucine biosynthesis, 2-oxoisovalerate => 2-oxoisocaproate (module M00432, complete in this genome):
1) 3-Methyl-2-oxobutanoic acid + Acetyl-CoA <=> alpha-Isopropylmalate. alpha-Isopropylmalate + CoA <=> Acetyl-CoA + 3-Methyl-2-oxobutanoic acid + H2O (R01213, EC 2.3.3.13). Catalysed by 2-isopropylmalate synthase: KDW03_06230, cimA (KDW03_06645).
2) alpha-Isopropylmalate <=> (2R,3S)-3-Isopropylmalate. alpha-Isopropylmalate <=> 2-Isopropylmaleate + H2O (R03968, EC 4.2.1.33). Catalysed by 3-isopropylmalate/(R)-2-methylmalate dehydratase large subunit: KDW03_09085; 3-isopropylmalate/(R)-2-methylmalate dehydratase small subunit: KDW03_09090. Then: (2R,3S)-3-Isopropylmalate <=> 2-Isopropylmaleate + H2O (R04001, EC 4.2.1.33). Catalysed by 3-isopropylmalate/(R)-2-methylmalate dehydratase large subunit: KDW03_09085; 3-isopropylmalate/(R)-2-methylmalate dehydratase small subunit: KDW03_09090.
3) (2R,3S)-3-Isopropylmalate => 4-Methyl-2-oxopentanoate. (2R,3S)-3-Isopropylmalate + NAD+ <=> (2S)-2-Isopropyl-3-oxosuccinate + NADH + H+ (R04426, EC 1.1.1.85). Catalysed by 3-isopropylmalate dehydrogenase: KDW03_00110. Then: 4-Methyl-2-oxopentanoate + CO2 <=> (2S)-2-Isopropyl-3-oxosuccinate (R01652). Non-enzymatic.

dTDP-L-Rha biosynthesis, Glc-1P => dTDP-L-Rha (module M00793, complete in this genome):
1) D-Glucose 1-phosphate <=> dTDP-glucose. dTTP + D-Glucose 1-phosphate <=> Diphosphate + dTDP-glucose (R02328, EC 2.7.7.24). Catalysed by glucose-1-phosphate thymidylyltransferase: KDW03_03730, rfbA (KDW03_04045).
2) dTDP-glucose <=> dTDP-4-oxo-6-deoxy-D-glucose. dTDP-glucose <=> dTDP-4-oxo-6-deoxy-D-glucose + H2O (R06513, EC 4.2.1.46). Catalysed by dTDP-glucose 4,6-dehydratase: rfbB (KDW03_04030).
3) dTDP-4-oxo-6-deoxy-D-glucose <=> dTDP-4-dehydro-beta-L-rhamnose (R06514, EC 5.1.3.13). Catalysed by dTDP-4-dehydrorhamnose 3,5-epimerase: rfbC (KDW03_04040).
4) dTDP-4-dehydro-beta-L-rhamnose <=> dTDP-L-rhamnose. dTDP-L-rhamnose + NADP+ <=> dTDP-4-dehydro-beta-L-rhamnose + NADPH + H+ (R02777, EC 1.1.1.133). Catalysed by dTDP-4-dehydrorhamnose reductase: rfbD (KDW03_04035).

Cysteine biosynthesis, serine => cysteine (module M00021, complete in this genome):
1) L-Serine <=> O-Acetyl-L-serine. L-Serine + Acetyl-CoA <=> O-Acetyl-L-serine + CoA (R00586, EC 2.3.1.30). Catalysed by serine O-acetyltransferase: KDW03_09190.
2) O-Acetyl-L-serine + Hydrogen sulfide <=> L-Cysteine. O-Acetyl-L-serine + Hydrogen sulfide <=> L-Cysteine + Acetate (R00897, EC 2.5.1.47). Catalysed by cysteine synthase: cysK (KDW03_04295), cysK (KDW03_06890).

Histidine biosynthesis, PRPP => histidine (module M00026, partly present):
1) 5-Phospho-alpha-D-ribose 1-diphosphate <=> 1-(5-Phospho-D-ribosyl)-ATP. 1-(5-Phospho-D-ribosyl)-ATP + Diphosphate <=> ATP + 5-Phospho-alpha-D-ribose 1-diphosphate (R01071, EC 2.4.2.17). Catalysed by ATP phosphoribosyltransferase: KDW03_11985.
2) 1-(5-Phospho-D-ribosyl)-ATP <=> Phosphoribosyl-AMP. 1-(5-Phospho-D-ribosyl)-ATP + H2O <=> Phosphoribosyl-AMP + Diphosphate (R04035, EC 3.6.1.31). Catalysed by phosphoribosyl-AMP cyclohydrolase / phosphoribosyl-ATP pyrophosphohydrolase: KDW03_04410.
3) Phosphoribosyl-AMP <=> 5-(5-Phospho-D-ribosylaminoformimino)-1-(5-phosphoribosyl)-imidazole-4-carboxamide. Phosphoribosyl-AMP + H2O <=> 5-(5-Phospho-D-ribosylaminoformimino)-1-(5-phosphoribosyl)-imidazole-4-carboxamide (R04037, EC 3.5.4.19). Catalysed by phosphoribosyl-AMP cyclohydrolase / phosphoribosyl-ATP pyrophosphohydrolase: KDW03_04410.
4) 5-(5-Phospho-D-ribosylaminoformimino)-1-(5-phosphoribosyl)-imidazole-4-carboxamide <=> N-(5'-Phospho-D-1'-ribulosylformimino)-5-amino-1-(5''-phospho-D-ribosyl)-4-imidazolecarboxamide (R04640, EC 5.3.1.16). Catalysed by phosphoribosylformimino-5-aminoimidazole carboxamide ribotide isomerase: hisA (KDW03_10940).
5) N-(5'-Phospho-D-1'-ribulosylformimino)-5-amino-1-(5''-phospho-D-ribosyl)-4-imidazolecarboxamide <=> D-erythro-1-(Imidazol-4-yl)glycerol 3-phosphate. N-(5'-Phospho-D-1'-ribulosylformimino)-5-amino-1-(5''-phospho-D-ribosyl)-4-imidazolecarboxamide + L-Glutamine <=> D-erythro-1-(Imidazol-4-yl)glycerol 3-phosphate + 1-(5'-Phosphoribosyl)-5-amino-4-imidazolecarboxamide + L-Glutamate (R04558, EC 4.3.2.10). Catalysed by imidazole glycerol-phosphate synthase subunit HisF: hisF (KDW03_08605); imidazole glycerol-phosphate synthase subunit HisH: hisH (KDW03_10935).
6) D-erythro-1-(Imidazol-4-yl)glycerol 3-phosphate <=> 3-(Imidazol-4-yl)-2-oxopropyl phosphate. D-erythro-1-(Imidazol-4-yl)glycerol 3-phosphate <=> 3-(Imidazol-4-yl)-2-oxopropyl phosphate + H2O (R03457, EC 4.2.1.19). Catalysed by imidazoleglycerol-phosphate dehydratase: hisB (KDW03_10930).
7) 3-(Imidazol-4-yl)-2-oxopropyl phosphate <=> L-Histidinol phosphate. Reaction R03243.
8) L-Histidinol phosphate <=> L-Histidinol. Reaction R03013.
9) L-Histidinol <=> L-Histidinal. L-Histidinol + NAD+ <=> L-Histidinal + NADH + H+ (R03012, EC 1.1.1.23). Catalysed by histidinol dehydrogenase: hisD (KDW03_04670).
10) L-Histidinal <=> L-Histidine. L-Histidinal + H2O + NAD+ <=> L-Histidine + NADH + H+ (R01163, EC 1.1.1.23). Catalysed by histidinol dehydrogenase: hisD.

Shikimate pathway, phosphoenolpyruvate + erythrose-4P => chorismate (module M00022, partly present):
1) Phosphoenolpyruvate + D-Erythrose 4-phosphate <=> 2-Dehydro-3-deoxy-D-arabino-heptonate 7-phosphate. Phosphoenolpyruvate + D-Erythrose 4-phosphate + H2O <=> 2-Dehydro-3-deoxy-D-arabino-heptonate 7-phosphate + Orthophosphate (R01826, EC 2.5.1.54). Catalysed by 3-deoxy-7-phosphoheptulonate synthase: aroF (KDW03_12125).
2) 2-Dehydro-3-deoxy-D-arabino-heptonate 7-phosphate <=> 3-Dehydroquinate. Reaction R03083.
3) 3-Dehydroquinate <=> 3-Dehydroshikimate. 3-Dehydroquinate <=> 3-Dehydroshikimate + H2O (R03084, EC 4.2.1.10). Catalysed by 3-dehydroquinate dehydratase II: aroQ (KDW03_00900).
4) 3-Dehydroshikimate <=> Shikimate. Shikimate + NADP+ <=> 3-Dehydroshikimate + NADPH + H+ (R02413, EC 1.1.1.25). Catalysed by shikimate dehydrogenase: KDW03_07235.
5) Shikimate <=> Shikimate 3-phosphate. ATP + Shikimate <=> ADP + Shikimate 3-phosphate (R02412, EC 2.7.1.71). Catalysed by shikimate kinase: KDW03_09600.
6) Shikimate 3-phosphate <=> 5-O-(1-Carboxyvinyl)-3-phosphoshikimate. Phosphoenolpyruvate + Shikimate 3-phosphate <=> Orthophosphate + 5-O-(1-Carboxyvinyl)-3-phosphoshikimate (R03460, EC 2.5.1.19). Catalysed by 3-phosphoshikimate 1-carboxyvinyltransferase: aroA (KDW03_01770).
7) 5-O-(1-Carboxyvinyl)-3-phosphoshikimate <=> Chorismate. 5-O-(1-Carboxyvinyl)-3-phosphoshikimate <=> Chorismate + Orthophosphate (R01714, EC 4.2.3.5). Catalysed by chorismate synthase: aroC (KDW03_09405).

Riboflavin biosynthesis, plants and bacteria, GTP => riboflavin/FMN/FAD (module M00125, partly present):
1) GTP <=> 2,5-Diamino-6-(5-phospho-D-ribosylamino)pyrimidin-4(3H)-one. GTP + 4 H2O <=> Formate + 2,5-Diamino-6-(5-phospho-D-ribosylamino)pyrimidin-4(3H)-one + 2 Orthophosphate (R00425, EC 3.5.4.25). Catalysed by 3,4-dihydroxy 2-butanone 4-phosphate synthase / GTP cyclohydrolase II: KDW03_06280.
2) 2,5-Diamino-6-(5-phospho-D-ribosylamino)pyrimidin-4(3H)-one <=> 5-Amino-6-(5'-phosphoribosylamino)uracil. 2,5-Diamino-6-(5-phospho-D-ribosylamino)pyrimidin-4(3H)-one + H2O <=> 5-Amino-6-(5'-phosphoribosylamino)uracil + Ammonia (R03459, EC 3.5.4.26). Catalysed by diaminohydroxyphosphoribosylaminopyrimidine deaminase / 5-amino-6-(5-phosphoribosylamino)uracil reductase: ribD (KDW03_08100).
3) 5-Amino-6-(5'-phosphoribosylamino)uracil <=> 5-Amino-6-(5'-phospho-D-ribitylamino)uracil. 5-Amino-6-(5'-phospho-D-ribitylamino)uracil + NADP+ <=> 5-Amino-6-(5'-phosphoribosylamino)uracil + NADPH + H+ (R03458, EC 1.1.1.193). Catalysed by diaminohydroxyphosphoribosylaminopyrimidine deaminase / 5-amino-6-(5-phosphoribosylamino)uracil reductase: ribD.
4) 5-Amino-6-(5'-phospho-D-ribitylamino)uracil <=> 5-Amino-6-(1-D-ribitylamino)uracil. Reaction R07280.
5) New starting compound: D-Ribulose 5-phosphate <=> L-3,4-Dihydroxybutan-2-one 4-phosphate. D-Ribulose 5-phosphate <=> L-3,4-Dihydroxybutan-2-one 4-phosphate + Formate (R07281, EC 4.1.99.12). Catalysed by 3,4-dihydroxy 2-butanone 4-phosphate synthase / GTP cyclohydrolase II: KDW03_06280.
6) 5-Amino-6-(1-D-ribitylamino)uracil + L-3,4-Dihydroxybutan-2-one 4-phosphate <=> 6,7-Dimethyl-8-(D-ribityl)lumazine. 5-Amino-6-(1-D-ribitylamino)uracil + L-3,4-Dihydroxybutan-2-one 4-phosphate <=> 6,7-Dimethyl-8-(D-ribityl)lumazine + 2 H2O + Orthophosphate (R04457, EC 2.5.1.78). Catalysed by 6,7-dimethyl-8-ribityllumazine synthase: KDW03_01550.
7) 6,7-Dimethyl-8-(D-ribityl)lumazine <=> Riboflavin. 2 6,7-Dimethyl-8-(D-ribityl)lumazine <=> Riboflavin + 5-Amino-6-(1-D-ribitylamino)uracil (R00066, EC 2.5.1.9). Catalysed by riboflavin synthase: KDW03_08865.
8) Riboflavin <=> FMN. Reaction R00549.
9) FMN <=> FAD. Reaction R00161.

Threonine biosynthesis, aspartate => homoserine => threonine (module M00018, partly present):
1) L-Aspartate <=> 4-Phospho-L-aspartate. Reaction R00480 (KDW03_01110), as in step 1 of module M00527.
2) 4-Phospho-L-aspartate <=> L-Aspartate 4-semialdehyde. Reaction R02291 (asd), as in step 2 of module M00527.
3) L-Aspartate 4-semialdehyde <=> L-Homoserine. L-Homoserine + NAD+ <=> L-Aspartate 4-semialdehyde + NADH + H+ (R01773, EC 1.1.1.3). Catalysed by homoserine dehydrogenase: KDW03_10420. Alternatively: L-Homoserine + NADP+ <=> L-Aspartate 4-semialdehyde + NADPH + H+ (R01775, EC 1.1.1.3). Catalysed by homoserine dehydrogenase: KDW03_10420.
4) L-Homoserine <=> O-Phospho-L-homoserine. Reaction R01771.
5) O-Phospho-L-homoserine <=> L-Threonine. O-Phospho-L-homoserine + H2O <=> L-Threonine + Orthophosphate (R01466, EC 4.2.3.1). Catalysed by threonine synthase: KDW03_08730.

C5 isoprenoid biosynthesis, non-mevalonate pathway (module M00096, partly present):
1) D-Glyceraldehyde 3-phosphate + Pyruvate <=> 1-Deoxy-D-xylulose 5-phosphate. Pyruvate + D-Glyceraldehyde 3-phosphate <=> 1-Deoxy-D-xylulose 5-phosphate + CO2 (R05636, EC 2.2.1.7). Catalysed by 1-deoxy-D-xylulose-5-phosphate synthase: dxs (KDW03_11300).
2) 1-Deoxy-D-xylulose 5-phosphate <=> 2-C-Methyl-D-erythritol 4-phosphate. 2-C-Methyl-D-erythritol 4-phosphate + NADP+ <=> 1-Deoxy-D-xylulose 5-phosphate + NADPH + H+ (R05688, EC 1.1.1.267). Catalysed by 1-deoxy-D-xylulose-5-phosphate reductoisomerase: dxr (KDW03_08785).
3) 2-C-Methyl-D-erythritol 4-phosphate <=> 4-(Cytidine 5'-diphospho)-2-C-methyl-D-erythritol. Reaction R05633.
4) 4-(Cytidine 5'-diphospho)-2-C-methyl-D-erythritol <=> 2-Phospho-4-(cytidine 5'-diphospho)-2-C-methyl-D-erythritol. Reaction R05634.
5) 2-Phospho-4-(cytidine 5'-diphospho)-2-C-methyl-D-erythritol <=> 2-C-Methyl-D-erythritol 2,4-cyclodiphosphate. 2-Phospho-4-(cytidine 5'-diphospho)-2-C-methyl-D-erythritol <=> 2-C-Methyl-D-erythritol 2,4-cyclodiphosphate + CMP (R05637, EC 4.6.1.12). Catalysed by 2-C-methyl-D-erythritol 2,4-cyclodiphosphate synthase: ispF (KDW03_06315).
6) 2-C-Methyl-D-erythritol 2,4-cyclodiphosphate <=> 1-Hydroxy-2-methyl-2-butenyl 4-diphosphate. 2-C-Methyl-D-erythritol 2,4-cyclodiphosphate + 2 Reduced ferredoxin <=> 1-Hydroxy-2-methyl-2-butenyl 4-diphosphate + H2O + 2 Oxidized ferredoxin (R08689, EC 1.17.7.1). Catalysed by (E)-4-hydroxy-3-methylbut-2-enyl-diphosphate synthase: ispG (KDW03_10945). Alternatively: 1-Hydroxy-2-methyl-2-butenyl 4-diphosphate + H2O + Oxidized flavodoxin <=> 2-C-Methyl-D-erythritol 2,4-cyclodiphosphate + Reduced flavodoxin (R10859, EC 1.17.7.3). Catalysed by (E)-4-hydroxy-3-methylbut-2-enyl-diphosphate synthase: ispG.
7) 1-Hydroxy-2-methyl-2-butenyl 4-diphosphate <=> Isopentenyl diphosphate. Reaction R05884.
8) Isopentenyl diphosphate <=> Dimethylallyl diphosphate. Reaction R01123.

Pantothenate biosynthesis, valine/L-aspartate => pantothenate (module M00119, partly present):
1) L-Valine <=> 3-Methyl-2-oxobutanoic acid. Reaction R01214 (ilvE), as in step 5 of module M00019.
2) 3-Methyl-2-oxobutanoic acid <=> 2-Dehydropantoate. 5,10-Methylenetetrahydrofolate + 3-Methyl-2-oxobutanoic acid + H2O <=> Tetrahydrofolate + 2-Dehydropantoate (R01226, EC 2.1.2.11). Catalysed by 3-methyl-2-oxobutanoate hydroxymethyltransferase: panB (KDW03_02520).
3) 2-Dehydropantoate <=> (R)-Pantoate. Reaction R02472.
4) New starting compound: L-Aspartate <=> beta-Alanine. L-Aspartate <=> beta-Alanine + CO2 (R00489, EC 4.1.1.11). Catalysed by aspartate 1-decarboxylase: KDW03_07620.
5) (R)-Pantoate + beta-Alanine <=> Pantothenate. ATP + (R)-Pantoate + beta-Alanine <=> AMP + Diphosphate + Pantothenate (R02473, EC 6.3.2.1). Catalysed by pantoate--beta-alanine ligase: panC (KDW03_07180).

Ornithine-ammonia cycle (module M00978, partly present):
1) Ammonia <=> L-Glutamine. ATP + L-Glutamate + Ammonia <=> ADP + Orthophosphate + L-Glutamine (R00253, EC 6.3.1.2). Catalysed by glutamine synthetase: KDW03_09965.
2) L-Glutamine <=> Carbamoyl phosphate. 2 ATP + L-Glutamine + HCO3- + H2O <=> 2 ADP + Orthophosphate + L-Glutamate + Carbamoyl phosphate (R00575, EC 6.3.5.5). Catalysed by carbamoyl-phosphate synthase large subunit: carB (KDW03_08305); carbamoyl-phosphate synthase small subunit: carA (KDW03_10755).
3) Carbamoyl phosphate <=> L-Citrulline. Carbamoyl phosphate + L-Ornithine <=> Orthophosphate + L-Citrulline (R01398, EC 2.1.3.3). Catalysed by ornithine carbamoyltransferase: argF (KDW03_07730).
4) L-Citrulline <=> N-(L-Arginino)succinate. ATP + L-Citrulline + L-Aspartate <=> AMP + Diphosphate + N-(L-Arginino)succinate (R01954, EC 6.3.4.5). Catalysed by argininosuccinate synthase: KDW03_08280.
5) N-(L-Arginino)succinate <=> L-Arginine. Reaction R01086.
6) L-Arginine <=> CO2 + Ammonia. Reaction R13308.

Trehalose biosynthesis, D-glucose-1P => trehalose (module M00565, partly present):
1) D-Glucose 1-phosphate <=> ADP-glucose. ATP + D-Glucose 1-phosphate <=> Diphosphate + ADP-glucose (R00948, EC 2.7.7.27). Catalysed by glucose-1-phosphate adenylyltransferase: KDW03_05145.
2) ADP-glucose <=> Amylose. Reaction R02421.
3) Amylose <=> Starch (R02110, EC 2.4.1.18). Catalysed by 1,4-alpha-glucan branching enzyme: glgB (KDW03_10335); 1,4-alpha-glucan branching enzyme: KDW03_10400.
4) Starch <=> Maltodextrin. Starch + n H2O <=> (n+1) Maltodextrin (R11261, EC 3.2.1.68). Catalysed by isoamylase: glgX (KDW03_05170).
5) Maltodextrin <=> 1-alpha-D-[(1->4)-alpha-D-Glucosyl](n-1)-alpha-D-glucopyranoside. Reaction R01824.
6) 1-alpha-D-[(1->4)-alpha-D-Glucosyl](n-1)-alpha-D-glucopyranoside <=> alpha,alpha-Trehalose. Reaction R11256.

Further reactions:
Geranylgeranyl diphosphate <=> Prephytoene diphosphate. 2 Geranylgeranyl diphosphate <=> Diphosphate + Prephytoene diphosphate (R02065, EC 2.5.1.32). Catalysed by 15-cis-phytoene synthase: KDW03_10985.
Prephytoene diphosphate <=> 15-cis-Phytoene. Prephytoene diphosphate <=> Diphosphate + 15-cis-Phytoene (R04218, EC 2.5.1.32). Catalysed by 15-cis-phytoene synthase: KDW03_10985.
L-Glutamate <=> L-Glutamyl-tRNA(Glu). tRNA(Glu) + L-Glutamate + ATP <=> L-Glutamyl-tRNA(Glu) + Diphosphate + AMP (R05578, EC 6.1.1.17). Catalysed by glutamyl-tRNA synthetase: KDW03_02250.
(S)-4-Amino-5-oxopentanoate <=> 5-Aminolevulinate. 5-Aminolevulinate <=> (S)-4-Amino-5-oxopentanoate (R02272, EC 5.4.3.8). Catalysed by glutamate-1-semialdehyde 2,1-aminomutase: hemL (KDW03_06855).
5-Aminolevulinate <=> Porphobilinogen. 2 5-Aminolevulinate <=> Porphobilinogen + 2 H2O (R00036, EC 4.2.1.24). Catalysed by porphobilinogen synthase: hemB (KDW03_06860).
Glycine <=> L-Serine. 5,10-Methylenetetrahydrofolate + Glycine + H2O <=> Tetrahydrofolate + L-Serine (R00945, EC 2.1.2.1). Catalysed by glycine hydroxymethyltransferase: KDW03_09970.
D-Mannose 6-phosphate <=> D-Mannose 1-phosphate (R01818, EC 5.4.2.8). Catalysed by phosphomannomutase: glmM (KDW03_05810).
D-Mannose 1-phosphate <=> GDP-mannose. GTP + D-Mannose 1-phosphate <=> Diphosphate + GDP-mannose (R00885, EC 2.7.7.13). Catalysed by mannose-1-phosphate guanylyltransferase: KDW03_01525.
Precorrin 2 <=> Sirohydrochlorin. Precorrin 2 + NAD+ <=> Sirohydrochlorin + NADH + H+ (R03947, EC 1.3.1.76). Catalysed by precorrin-2 dehydrogenase: KDW03_06875.
Anthraniloyl-CoA <=> 2-Methylquinolin-4-ol. Anthraniloyl-CoA + 2 Malonyl-CoA <=> 2-Methylquinolin-4-ol + 3 CO2 + 3 CoA (R12049, EC 2.3.1.-). Catalysed by acyl carrier protein: acpP (KDW03_10745).
Indoleglycerol phosphate <=> Indole. Indoleglycerol phosphate <=> Indole + D-Glyceraldehyde 3-phosphate (R02340, EC 4.2.1.20). Catalysed by tryptophan synthase beta chain: trpB (KDW03_02620), KDW03_04075.
L-Methionine <=> S-Adenosyl-L-methionine. Orthophosphate + Diphosphate + S-Adenosyl-L-methionine <=> ATP + L-Methionine + H2O (R00177, EC 2.5.1.6). Catalysed by S-adenosylmethionine synthetase: metK (KDW03_11880).
Acetyl-CoA + Oxaloacetate <=> Citrate. Citrate + CoA <=> Acetyl-CoA + H2O + Oxaloacetate (R00351, EC 2.3.3.5). Catalysed by 2-methylcitrate synthase: KDW03_03600.
Citrate <=> cis-Aconitate. Citrate <=> cis-Aconitate + H2O (R01325, EC 4.2.1.3). Catalysed by aconitate hydratase A / 2-methylisocitrate dehydratase: KDW03_04090.
cis-Aconitate <=> Isocitrate. Isocitrate <=> cis-Aconitate + H2O (R01900, EC 4.2.1.3). Catalysed by aconitate hydratase A / 2-methylisocitrate dehydratase: KDW03_04090.
Chorismate <=> Anthranilate. Chorismate + Ammonia <=> Anthranilate + Pyruvate + H2O (R00985, EC 4.1.3.27). Catalysed by anthranilate synthase component I: trpE (KDW03_11625); anthranilate synthase/phosphoribosyltransferase: trpD (KDW03_11615).
